One subsystem of AGORA2 Salmonella enterica subsp enterica serovar Newport str CVM 21538, a genome-scale metabolic model of Salmonella enterica subsp enterica serovar Newport str CVM 21538, version 2.01: 13 reactions and 35 genes.

- 2-Hydroxy-3-oxoadipate + CO2 <=> 2-Oxoglutarate + glyoxylate + H+ in the cytosol. 2-Hydroxy-3-oxoadipate glyoxylate-lyase (carboxylating), encoded by SEEN538_RS07690.
- 2 glyoxylate + H+ => 2-Hydroxy-3-oxopropanoate + CO2 in the cytosol. glyoxalate carboligase (EC 4.1.1.47), encoded by SEEN538_RS17490 or WP_001096868.1.
- 3-hydroxypyruvate <=> 2-Hydroxy-3-oxopropanoate in the cytosol. hydroxypyruvate isomerase (EC 5.3.1.22), encoded by SEEN538_RS04695 or WP_001136888.1 or SEEN538_RS17485 or WP_000943591.1.
- 2-Hydroxy-3-oxopropanoate + H+ + NADH => D-glycerate + NAD+ in the cytosol. tartronate semialdehyde reductase irreversible, encoded by (SEEN538_RS17480 or WP_000765815.1 or WP_000178106.1 or SEEN538_RS02800) or (SEEN538_RS17480 or WP_000765815.1 or SEEN538_RS02800 or WP_000178106.1).
- ATP + D-glycerate => D-Glycerate 2-phosphate + ADP + H+ in the cytosol. Glycerate Kinase (EC 2.7.1.165, 2.7.1.31), encoded by SEEN538_RS12370 or SEEN538_RS07015.
- 2-Hydroxy-3-oxopropanoate + H+ + NADPH <=> D-glycerate + NADP+ in the cytosol. tartronate semialdehyde reductase, NADP (EC 1.1.1.60), encoded by (SEEN538_RS17480 or WP_000765815.1 or WP_000178106.1 or SEEN538_RS02800) or (WP_000178106.1 or WP_000765815.1 or SEEN538_RS02800 or SEEN538_RS17480).
- glyoxylate + H2O + NAD+ => 2 H+ + NADH + oxalate(2-) in the cytosol. Glyoxylate Oxidase, encoded by SEEN538_RS03445 or WP_000183994.1 or WP_000153505.1.
- CoA + H+ + L-malate <=> Acetyl-CoA + glyoxylate + H2O in the cytosol. Glyoxylate synthase, reversible (EC 2.3.3.9), encoded by 796731.3.1967_44.peg.
- Formamide + H2O => Formate + Ammonium in the cytosol. formamidase (EC 3.5.1.49), no gene assigned.
- Formate + NAD+ => CO2 + NADH in the cytosol. Formate Dehydrogenase (EC 1.2.1.2), encoded by SEEN538_RS11740 or (SEEN538_RS11730 or SEEN538_RS11725) or SEEN538_RS11735 or (SEEN538_RS23420 or SEEN538_RS23415) or SEEN538_RS23430 or SEEN538_RS23425 or SEEN538_RS23410.
- H+ + (S)-lactaldehyde + NADH <=> (S)-propane-1,2-diol + NAD+ in the cytosol. lacaldehyde reductase (S-propane-1,2-diol forming) (EC 1.1.1.77), encoded by (WP_000013570.1 or SEEN538_RS04345 or WP_000009249.1) or (SEEN538_RS04345 or WP_000013570.1 or WP_000009249.1).
- 2-phosphonatoglycolate(3-) + H2O => glycolate + phosphate in the cytosol. Phosphoglycolate Phosphatase (EC 3.1.3.18), encoded by WP_000359649.1 or SEEN538_RS01620.
- L-tartrate => H2O + Oxaloacetate in the cytosol. L(+)-tartrate dehydratase (EC 4.2.1.32), encoded by SEEN538_RS02290 or (SEEN538_RS02285 or SEEN538_RS03020 or SEEN538_RS16215).

Subsystem: Glyoxylate and dicarboxylate metabolism